One subsystem of 1965551.0 (lanl/friendlyNets), a genome-scale metabolic model of Faecalibacterium sp. An122: 3 reactions and 3 genes.
The model file names no subsystems; reactions are grouped by the subsystem or pathway that their identifiers have in BiGG, VMH, KEGG or MetaCyc, so a group may be only a fragment of its pathway.

reaction | equation | compartment | EC | gene rule | PMID
glycerol:NAD+ 2-oxidoreductase | NAD + Glycerol <-> Glycerone + NADH + H+ | cytosol | 1.1.1.6 | WP_087385353.1 | -
ATP:glycerol 3-phosphotransferase | ATP + Glycerol -> ADP + H+ + Glycerol-3-phosphate | cytosol | 2.7.1.30 | WP_087248611.1 | -
Glycerol:NAD+ oxidoreductase | NAD + Glycerol <-> NADH + H+ + D-Glyceraldehyde | cytosol | 1.1.1.-, 1.1.1.1, 1.1.1.21 | WP_087385406.1 | -

Subsystem: Glycerolipid metabolism